Chloroalkane and chloroalkene degradation in Flavobacterium psychrophilum (strain JIP02/86 / ATCC 49511)
Subsystem of Path2Models BMID000000141616, a genome-scale metabolic model of Flavobacterium psychrophilum (strain JIP02/86 / ATCC 49511). It holds 3 reactions and 2 genes.
The model assigns no subsystems; reactions are grouped by the KEGG pathway of their KEGG reaction, so a group may be only a fragment of its pathway. Arrows are two-way because the pipeline did not curate directions.

1. R05237, EC 1.2.1.3
   H2O + trans-3-Chloroallyl aldehyde <-> 2 H(+) + 3-chloroacrylate  (intracellular)
   Genes: FP0888 or FP2325
   KEGG R05237

2. R05238, EC 1.2.1.3
   H2O + cis-3-Chloroallyl aldehyde <-> 2 H(+) + cis-3-Chloroacrylic acid  (intracellular)
   Genes: FP0888 or FP2325
   KEGG R05238

3. Chloroacetaldehyde:NAD+ oxidoreductase, EC 1.2.1.-, 1.2.1.3
   2 H(+) + NADH(2-) + chloroacetate <-> chloroacetaldehyde + H2O + NAD(+)  (intracellular)
   Genes: FP0888 or FP2325
   KEGG R05286